One subsystem of Path2Models BMID000000140387, a genome-scale metabolic model of Sideroxydans lithotrophicus (strain ES-1): 31 reactions and 42 genes.
The model assigns no subsystems; reactions are grouped by the KEGG pathway of their KEGG reaction, so a group may be only a fragment of its pathway. Arrows are two-way because the pipeline did not curate directions.

reaction | equation | compartment | EC | gene rule | PMID
ATP:L-aspartate 4-phosphotransferase | ATP + L-aspartate(1-) <=> 4-phosphonato-L-aspartic acid(2-) + ADP | intracellular | 2.7.2.4 | Slit_1506 or MetaCyc_GH9F_1531_MONOMER | -
L-Aspartate-4-semialdehyde:NADP+ oxidoreductase (phosphorylating) | H(+) + 4-phosphonato-L-aspartic acid(2-) + NADPH <=> L-aspartate 4-semialdehyde + NADP(+) + phosphate | intracellular | 1.2.1.11 | Slit_2121 or MetaCyc_GH9F_2167_MONOMER | -
L-Homoserine:NAD+ oxidoreductase | H(+) + NADH(2-) + L-aspartate 4-semialdehyde <=> L-homoserine zwitterion + NAD(+) | intracellular | 1.1.1.3 | Slit_2218 | -
ATP:L-homoserine O-phosphotransferase | H(+) + O-phosphonato-L-homoserine(2-) + ADP <=> ATP + L-homoserine zwitterion | intracellular | 2.7.1.39 | Slit_2836 or MetaCyc_GH9F_2890_MONOMER | -
L-homoserine:NADP+ oxidoreductase | H(+) + L-aspartate 4-semialdehyde + NADPH <=> L-homoserine zwitterion + NADP(+) | intracellular | 1.1.1.3 | Slit_2218 or MetaCyc_GH9F_2265_MONOMER | -
D-Glycerate:NADP+ 2-oxidoreductase | H(+) + 3-hydroxypyruvate + NADPH <=> D-glycerate + NADP(+) | intracellular | 1.1.1.79, 1.1.1.81, 1.1.1.92 | Slit_1785 | -
D-Glycerate:NAD+ 2-oxidoreductase | H(+) + NADH(2-) + 3-hydroxypyruvate <=> D-glycerate + NAD(+) | intracellular | 1.1.1.26, 1.1.1.29, 1.1.1.79, 1.1.1.81 | Slit_1785 | -
ATP:(R)-glycerate 3-phosphotransferase | H(+) + 3-phospho-D-glycerate + ADP <=> D-glycerate + ATP | intracellular | 2.7.1.31 | MetaCyc_GH9F_1820_MONOMER | -
3-Phospho-D-glycerate:NAD+ 2-oxidoreductase | H(+) + NADH(2-) + 3-phospho-hydroxypyruvate <=> 3-phospho-D-glycerate + NAD(+) | intracellular | 1.1.1.95 | Slit_2066 or MetaCyc_GH9F_2110_MONOMER | -
2-Phospho-D-glycerate 2,3-phosphomutase | 3-phospho-D-glycerate <=> 2-phospho-D-glycerate | intracellular | 5.4.2.1, 5.4.2.4 | Slit_2620 or MetaCyc_GH9F_1423_MONOMER or MetaCyc_GH9F_2671_MONOMER | -
dihydrolipoylprotein:NAD+ oxidoreductase | H(+) + NADH(2-) + lipoylprotein <=> dihydrolipoylprotein + NAD(+) | intracellular | 1.8.1.4 | Slit_2507 | -
S-aminomethyldihydrolipoylprotein:(6S)-tetrahydrofolate aminomethyltransferase (ammonia-forming) | NH4(+) + dihydrolipoylprotein + (6R)-5,10-methylenetetrahydrofolate <=> (6S)-5,6,7,8-tetrahydrofolate + S(8)-aminomethyldihydrolipoylprotein | intracellular | 2.1.2.10 | Slit_2859 or Slit_0650 | -
glycine:lipoylprotein oxidoreductase (decarboxylating and acceptor-aminomethylating) | CO(2) + S(8)-aminomethyldihydrolipoylprotein <=> glycine + lipoylprotein | intracellular | 1.4.4.2 | Slit_2861 | -
L-Serine:glyoxylate aminotransferase | L-serine + glyoxylate <=> glycine + 3-hydroxypyruvate | intracellular | 2.6.1.45 | Slit_0824 or Slit_0650 | -
5,10-Methylenetetrahydrofolate:glycine hydroxymethyltransferase | (6R)-5,10-methylenetetrahydrofolate + H2O + glycine <=> L-serine + (6S)-5,6,7,8-tetrahydrofolate | intracellular | 2.1.2.1 | Slit_0650 or Slit_2859 or MetaCyc_GH9F_662_MONOMER | -
L-Serine:pyruvate aminotransferase | pyruvate + L-serine <=> L-alanine zwitterion + 3-hydroxypyruvate | intracellular | 2.6.1.51 | Slit_0824 or MetaCyc_GH9F_840_MONOMER | -
O-phospho-L-serine phosphohydrolase | H2O + O-phospho-L-serine <=> L-serine + phosphate | intracellular | 3.1.3.2, 3.1.3.26, 3.1.3.3, 3.1.3.8 | Slit_2239 or MetaCyc_GH9F_2286_MONOMER | -
L-serine ammonia-lyase | NH4(+) + pyruvate <=> L-serine | intracellular | 4.2.1.13, 4.3.1.15, 4.3.1.17, 4.3.1.19 | Slit_2743 | -
CDP-diacylglycerol:L-serine 3-phosphatidyltransferase | H(+) + CMP + 3-sn-phosphatidyl-L-serine <=> a CDP-diacylglycerol + L-serine | intracellular | 2.7.8.8 | Slit_2400 or MetaCyc_GH9F_2449_MONOMER | -
L-serine hydro-lyase [adding 1-C-(indol-3-yl)glycerol 3-phosphate; L-tryptophan and glyceraldehyde-3-phosphate-forming] | H2O + D-glyceraldehyde 3-phosphate + L-tryptophan zwitterion <=> L-serine + (1S,2R)-1-C-(indol-3-yl)glycerol 3-phosphate(2-) | intracellular | 4.2.1.20 | Slit_2114 or Slit_2115 or MetaCyc_GH9F_2161_MONOMER or MetaCyc_GH9F_2160_MONOMER | -
L-serine hydro-lyase (adding homocysteine; L-cystathionine-forming) | H2O + L-cystathionine dizwitterion <=> homocysteine zwitterion + L-serine | intracellular | 4.2.1.22 | MetaCyc_GH9F_1189_MONOMER or MetaCyc_GH9F_1190_MONOMER | -
Trimethylaminoacetate:L-homosysteine S-methyltransferase | homocysteine zwitterion + betaine <=> N,N-dimethylglycine zwitterion + L-methionine zwitterion | intracellular | 2.1.1.5 | Slit_0060 | -
Glycine:2-oxoglutarate aminotransferase | 2-oxoglutarate + glycine <=> glyoxylate + L-glutamate | intracellular | 2.6.1.4, 2.6.1.44 | Slit_0824 | -
3-Phosphoserine:2-oxoglutarate aminotransferase | 2-oxoglutarate + O-phospho-L-serine <=> 3-phospho-hydroxypyruvate + L-glutamate | intracellular | 2.6.1.52 | Slit_2067 or Slit_2537 or MetaCyc_GH9F_2111_MONOMER or MetaCyc_GH9F_2587_MONOMER | -
Glycine:ferricytochrome-c oxidoreductase (deaminating) | H2O + 2 ferricytochrome c + glycine <=> 2 H(+) + NH4(+) + 2 ferrocytochrome c + glyoxylate | intracellular | 1.4.2.1 | Slit_0824 | -
glycine:oxygen oxidoreductase (deaminating) | H2O + glycine + dioxygen <=> NH4(+) + hydrogen peroxide + glyoxylate | intracellular | 1.4.3.19, 1.4.3.3 | Slit_0824 or MetaCyc_GH9F_2127_MONOMER | -
L-threonine ammonia-lyase (2-oxobutanoate-forming) | NH4(+) + 2-oxobutanoate <=> L-threonine zwitterion | intracellular | 4.3.1.19 | Slit_2743 or MetaCyc_GH9F_2797_MONOMER | -
O-phospho-L-homoserine phosphate-lyase (adding water;L-threonine-forming) | O-phosphonato-L-homoserine(2-) + H2O <=> L-threonine zwitterion + phosphate | intracellular | 4.2.3.1, 4.2.99.2 | Slit_2217 or MetaCyc_GH9F_2264_MONOMER | -
L-cystathionine cysteine-lyase (deaminating; 2-oxobutanoate-forming) | H2O + L-cystathionine dizwitterion <=> NH4(+) + 2-oxobutanoate + L-cysteine zwitterion | intracellular | 4.4.1.1 | MetaCyc_GH9F_1189_MONOMER | -
sarcosine:oxygen oxidoreductase (demethylating) | H2O + sarcosine + dioxygen <=> hydrogen peroxide + glycine + formaldehyde | intracellular | 1.5.3.1 | - | -
Creatine amidinohydrolase | H2O + creatine zwitterion <=> urea + sarcosine | intracellular | 3.5.3.3 | - | -

Genes: Slit_2620, MetaCyc_GH9F_1423_MONOMER, MetaCyc_GH9F_2671_MONOMER, Slit_0824, Slit_0650, MetaCyc_GH9F_840_MONOMER, Slit_2066, MetaCyc_GH9F_2110_MONOMER, Slit_1506, MetaCyc_GH9F_1531_MONOMER, Slit_2067, Slit_2537, MetaCyc_GH9F_2111_MONOMER, MetaCyc_GH9F_2587_MONOMER, Slit_2239, MetaCyc_GH9F_2286_MONOMER, Slit_2859, MetaCyc_GH9F_662_MONOMER, Slit_2743, MetaCyc_GH9F_2797_MONOMER, Slit_2217, MetaCyc_GH9F_2264_MONOMER, Slit_2121, MetaCyc_GH9F_2167_MONOMER, Slit_2836, MetaCyc_GH9F_2890_MONOMER, Slit_2861, Slit_2218, MetaCyc_GH9F_2265_MONOMER, Slit_1785, Slit_2507, Slit_2400, MetaCyc_GH9F_2449_MONOMER, Slit_2114, Slit_2115, MetaCyc_GH9F_2161_MONOMER, MetaCyc_GH9F_2160_MONOMER, Slit_0060, MetaCyc_GH9F_2127_MONOMER, MetaCyc_GH9F_1189_MONOMER, MetaCyc_GH9F_1190_MONOMER, MetaCyc_GH9F_1820_MONOMER

Subsystem: Glycine, serine and threonine metabolism